One subsystem of SRR9205599.asm1 (Gibbons-Lab/2021_microbiome_course_data), a genome-scale metabolic model of an organism or community that the file does not name: 5 reactions and 3 genes.
The model file names no subsystems; reactions are grouped by the subsystem or pathway that their identifiers have in BiGG, VMH, KEGG or MetaCyc, so a group may be only a fragment of its pathway.

1. Hydroxymethylpyrimidine kinase (CTP)
   4-Amino-5-hydroxymethyl-2-methylpyrimidine + CTP => 4-Amino-2-methyl-5-phosphomethylpyrimidine + CDP + H+  (cytosol)
   Genes: k141_165_24

2. Hydroxymethylpyrimidine kinase (UTP)
   4-Amino-5-hydroxymethyl-2-methylpyrimidine + UTP => 4-Amino-2-methyl-5-phosphomethylpyrimidine + H+ + UDP  (cytosol)
   Genes: k141_165_24

3. Hydroxymethylpyrimidine kinase (GTP)
   4-Amino-5-hydroxymethyl-2-methylpyrimidine + GTP => 4-Amino-2-methyl-5-phosphomethylpyrimidine + GDP + H+  (cytosol)
   Genes: k141_165_24

4. 5,10-methylenetetrahydrofolate reductase (FADH2), EC 1.7.99.5
   Flavin adenine dinucleotide reduced + H+ + 5,10-Methylenetetrahydrofolate => 5-Methyltetrahydrofolate + Flavin adenine dinucleotide oxidized  (cytosol)
   Genes: k141_80_64

5. Phosphopantothenate-cysteine ligase, EC 6.3.2.5
   D-4'-Phosphopantothenate + CTP + L-Cysteine => N-((R)-4-Phosphopantothenoyl)-L-cysteine + CDP + H+ + Phosphate  (cytosol)
   Genes: k141_103_6

Subsystem: Vitamins and Cofactor Biosynthesis